One subsystem of 2702.489 (emmamglass/bacterialvaginosis_interactions), a genome-scale metabolic model of Gardnerella vaginalis: 14 reactions and 9 genes.
The model file names no subsystems; reactions are grouped by the subsystem or pathway that their identifiers have in BiGG, VMH, KEGG or MetaCyc, so a group may be only a fragment of its pathway.
Gene identifiers with a prefix, such as lpil:LIP_0154, appear to be sequence matches in KEGG and can belong to other species.

1. 5-Formyltetrahydrofolate Cyclo-Ligase, EC 6.3.3.2
   5-Formyltetrahydrofolate + ATP => ADP + Phosphate + 5-10-Methenyltetrahydrofolate  (cytosol)
   Genes: lpil:LIP_0154

2. N2-Formyl-N1-(5-phospho-D-ribosyl)glycinamide formyltransferase, EC 2.1.2.2
   2 H+ + Tetrahydrofolate + N-Formyl-GAR <=> 5-10-Methenyltetrahydrofolate + GAR + H2O  (cytosol)
   Genes: gvg:HMPREF0421_20872

3. Methenyltetrahydrofolate Cyclohydrolase, EC 3.5.4.9
   H+ + 10-Formyltetrahydrofolate <=> H2O + 5-10-Methenyltetrahydrofolate  (cytosol)
   Genes: gvg:HMPREF0421_20985

4. Methylenetetrahydrofolate Dehydrogenase (Nadp+), EC 1.5.1.5
   NADPH + 5-10-Methenyltetrahydrofolate <=> NADP + 5-10-Methylenetetrahydrofolate  (cytosol)
   Genes: gvg:HMPREF0421_20985

5. 5-Methyltetrahydrofolate:Nad+ Oxidoreductase, EC 1.5.1.20
   NADH + H+ + 5-10-Methylenetetrahydrofolate <=> NAD + 5-Methyltetrahydrofolate  (cytosol)
   Genes: gvh:HMPREF9231_0818

6. 5,10-methylenetetrahydrofolate reductase (FADH)-(NADP), EC 1.5.1.20
   NADPH + H+ + 5-10-Methylenetetrahydrofolate <=> NADP + 5-Methyltetrahydrofolate  (cytosol)
   Genes: gvh:HMPREF9231_0818

7. 5,6,7,8-Tetrahydrofolate:Nadp+ Oxidoreductase, EC 1.5.1.3
   Folate + 2 NADPH + 2 H+ <=> Tetrahydrofolate + 2 NADP  (cytosol)
   Genes: gvg:HMPREF0421_20548

8. 5,6,7,8-tetrahydrofolate:NADP+ oxidoreductase, EC 1.5.1.3
   NADP + Tetrahydrofolate <=> NADPH + H+ + Dihydrofolate  (cytosol)
   Genes: gvg:HMPREF0421_20548

9. Dihydrofolate:NAD+ oxidoreductase, EC 1.5.1.3
   Dihydrofolate + NAD <=> NADH + H+ + Folate  (cytosol)
   Genes: gvg:HMPREF0421_20548

10. 5,6,7,8-Tetrahydrofolate:NAD+ oxidoreductase, EC 1.5.1.3
   2 NAD + Tetrahydrofolate <=> 2 NADH + 2 H+ + Folate  (cytosol)
   Genes: gvg:HMPREF0421_20548

11. Dihydrofolate:NADP+ oxidoreductase, EC 1.5.1.3
   NADP + Dihydrofolate <=> NADPH + H+ + Folate  (cytosol)
   Genes: gvg:HMPREF0421_20548

12. 5,6,7,8-Tetrahydrofolate:NAD+ oxidoreductase, EC 1.5.1.3
   NADH + H+ + Dihydrofolate <=> NAD + Tetrahydrofolate  (cytosol)
   Genes: gvg:HMPREF0421_20548

13. 10-Formyltetrahydrofolate:L-methionyl-tRNA N-formyltransferase, EC 2.1.2.9
   10-Formyltetrahydrofolate + L-Methionyl-tRNA <=> N-Formylmethionyl-tRNA + H+ + Tetrahydrofolate  (cytosol)
   Genes: eat:EAT1b_2867 or gvg:HMPREF0421_20794 or tmr:Tmar_0918

14. Formate--Tetrahydrofolate Ligase, EC 6.3.4.3
   ATP + Formate + Tetrahydrofolate <=> ADP + Phosphate + 10-Formyltetrahydrofolate  (cytosol)
   Genes: gvg:HMPREF0421_20275

Genes: gvg:HMPREF0421_20548, eat:EAT1b_2867, gvg:HMPREF0421_20794, tmr:Tmar_0918, gvg:HMPREF0421_20872, gvg:HMPREF0421_20985, lpil:LIP_0154, gvh:HMPREF9231_0818, gvg:HMPREF0421_20275

Subsystem: One carbon pool by folate